Ribosome - Campylobacter jejuni subsp. jejuni 81116
KEGG pathway cju03010
Organism: Campylobacter jejuni subsp. jejuni 81116 (Prokaryotes > Bacteria > Campylobacterota > Campylobacter)
Projected from a reference pathway through KEGG orthologs, so not all of it need apply to this organism.
Class: Genetic Information Processing > Translation

[Genes]
  rpsA (C8J_0830): 30S ribosomal protein S1 [K02945]
  rpsB (C8J_1126): 30S ribosomal protein S2 [K02967]
  rpsC (C8J_1605): 30S ribosomal protein S3 [K02982]
  rpsD (C8J_1496): 30S ribosomal protein S4 [K02986]
  rpsE (C8J_1594): 30S ribosomal protein S5 [K02988]
  rpsF (C8J_1011): ribosomal protein S6 [K02990]
  rpsG (C8J_0454): 30S ribosomal protein S7 [K02992]
  rpsH (C8J_1597): 30S ribosomal protein S8 [K02994]
  rpsI (C8J_1384): 30S ribosomal protein S9 [K02996]
  rpsJ (C8J_1612): 30S ribosomal protein S10 [K02946]
  C8J_1495: hypothetical protein [K02948]
  rpsL (C8J_0453): 30S ribosomal protein S12 [K02950]
  rpsM (C8J_1494): 30S ribosomal protein S13 [K02952]
  rpsN (C8J_1598): 30S ribosomal protein S14 [K02954]
  rpsO (C8J_0822): 30S ribosomal protein S15 [K02956]
  rpsP (C8J_0677): 30S ribosomal protein S16 [K02959]
  rpsQ (C8J_1602): 30S ribosomal protein S17 [K02961]
  rpsR (C8J_1013): 30S ribosomal protein S18 [K02963]
  rpsS (C8J_1607): 30S ribosomal protein S19 [K02965]
  rpsT (C8J_1512): ribosomal protein S20 [K02968]
  rpsU (C8J_0346): 30S ribosomal protein S21 [K02970]
  rplA (C8J_0448): 50S ribosomal protein L1 [K02863]
  rplB (C8J_1608): 50S ribosomal protein L2 [K02886]
  rplC (C8J_1611): 50S ribosomal protein L3 [K02906]
  rplD (C8J_1610): ribosomal protein L4 [K02926]
  rplE (C8J_1599): 50S ribosomal protein L5 [K02931]
  rplF (C8J_1596): 50S ribosomal protein L6 [K02933]
  rplL (C8J_0450): ribosomal protein L7/L12 [K02935]
  rplI (C8J_0620): 50S ribosomal protein L9 [K02939]
  rplJ (C8J_0449): 50S ribosomal protein L10 [K02864]
  rplK (C8J_0447): 50S ribosomal protein L11 [K02867]
  rplM (C8J_1385): 50S ribosomal protein L13 [K02871]
  rplN (C8J_1601): 50S ribosomal protein L14 [K02874]
  rplO (C8J_1593): 50S ribosomal protein L15 [K02876]
  rplP (C8J_1604): 50S ribosomal protein L16 [K02878]
  rplQ (C8J_1498): 50S ribosomal protein L17 [K02879]
  rplR (C8J_1595): ribosomal protein L18 [K02881]
  rplS (C8J_0681): 50S ribosomal protein L19 [K02884]
  C8J_0222: hypothetical protein [K02887]
  rplU (C8J_0087): 50S ribosomal protein L21 [K02888]
  C8J_1606: hypothetical protein [K02890]
  rplW (C8J_1609): 50S ribosomal protein L23 [K02892]
  rplX (C8J_1600): 50S ribosomal protein L24 [K02895]
  C8J_0288: 50S ribosomal protein L25 [K02897]
  rpmA (C8J_0088): 50S ribosomal protein L27 [K02899]
  rpmB (C8J_0423): 50S ribosomal protein L28 [K02902]
  rpmC (C8J_1603): 50S ribosomal protein L29 [K02904]
  rpmE (C8J_0152): 50S ribosomal protein L31 [K02909]
  C8J_0307: hypothetical protein [K02911]
  rpmG (C8J_0444): 50S ribosomal protein L33 [K02913]
  C8J_0903: hypothetical protein [K02914]
  rpmI (C8J_0221): ribosomal protein L35 [K02916]
  C8J_1493: hypothetical protein [K02919]
  C8J_Cj16SA: 16S ribosomal RNA [K01977]
  C8J_Cj16SB: 16S ribosomal RNA [K01977]
  C8J_Cj16SC: 16S ribosomal RNA [K01977]
  C8J_Cj23SA: 23S ribosomal RNA [K01980]
  C8J_Cj23SB: 23S ribosomal RNA [K01980]
  C8J_Cj23SC: 23S ribosomal RNA [K01980]
  C8J_Cj5SA: 5S ribosomal RNA [K01985]
  C8J_Cj5SB: 5S ribosomal RNA [K01985]
  C8J_Cj5SC: 5S ribosomal RNA [K01985]
